L_lactis_310 (DriesClose/Validation-PaRMMoSaHN): photorespiration III
Organism: an organism or community that the file does not name
9 reactions and 4 genes.

reaction | equation | compartment | EC | gene rule | PMID
Glycolate:NAD+ oxidoreductase | NAD + Glycolate → H+ + Glyoxalate + NADH | cytosol | 1.1.1.29 | MAHDIM_03335 | -
L-Serine:glyoxylate aminotransferase | Glyoxalate + L-Serine ⇌ Glycine + Hydroxypyruvate | cytosol | 2.6.1.45 | MAHDIM_02840 | -
5,10-Methylenetetrahydrofolate:glycine hydroxymethyltransferase | H2O + Glycine + 5-10-Methylenetetrahydrofolate ⇌ L-Serine + Tetrahydrofolate | cytosol | 2.1.2.1 | MAHDIM_03505 | -
5,10-methylenetetrahydromethanopterin:glycine hydroxymethyltransferase | L-Serine + H4MPT → H2O + Glycine + 5,10-Methylenetetrahydromethanopterin | cytosol | 2.1.2.1 | MAHDIM_03505 | -
D-Glycerate:NAD+ 2-oxidoreductase | NAD + Glycerate ⇌ H+ + NADH + Hydroxypyruvate | cytosol | 1.1.1.29 | MAHDIM_03335 | -
ATP:(R)-glycerate 3-phosphotransferase | ATP + Glycerate → H+ + 3-Phosphoglycerate + ADP | cytosol | 2.7.1.31 | MAHDIM_05030 | -
ATP:(R)-glycerate 2-phosphotransferase | ATP + Glycerate → H+ + ADP + 2-Phospho-D-glycerate | cytosol | 2.7.1.31 | MAHDIM_05030 | -
Glycolate oxidase | Glycolate + Ubiquinone-8 → Glyoxalate + Ubiquinol-8 | cytosol | 1.1.99.14 | - | -
Glycolate:(FAD) 2-oxidoreductase | H+ + FAD + Glycolate → Glyoxalate + FADH2 | cytosol | 1.1.99.14 | - | -